Butirosin and neomycin biosynthesis in Synechococcus sp. (strain CC9902)
Subsystem of Path2Models BMID000000141187, a genome-scale metabolic model of Synechococcus sp. (strain CC9902). It holds 1 reaction and 2 genes.
The model assigns no subsystems; reactions are grouped by the KEGG pathway of their KEGG reaction, so a group may be only a fragment of its pathway. Arrows are two-way because the pipeline did not curate directions.

- H(+) + beta-D-glucose 6-phosphate(2-) + ADP <=> ATP + D-glucopyranose in the intracellular. ATP:D-glucose 6-phosphotransferase (EC 2.7.1.1, 2.7.1.2), encoded by Syncc9902_0926 or Syncc9902_0933.